One subsystem of The modle of strain K12 (y1zh2/the-GEM-of-Kosakonia), a genome-scale metabolic model of an organism or community that the file does not name: 7 reactions and 1 gene.
The model file names no subsystems; reactions are grouped by the subsystem or pathway that their identifiers have in BiGG, VMH, KEGG or MetaCyc, so a group may be only a fragment of its pathway.

- Galactomannan(n=4 repeat units mannose, alpha-1,4 man) + 3 H2O => D-Galactose + 3 D-Mannose in the cytosol. Hydrolysis of galactomannan, encoded by orf00740.
- Galactomannan(n=6 repeat units mannose, alpha-1,4 man) + 5 H2O => 2 D-Galactose + 4 D-Mannose in the cytosol. Hydrolysis of galactomannan, encoded by orf00740.
- Glucomannan (n=4 repeat units, glc beta-1,4 man) + 3 H2O => D-Glucose + 3 D-Mannose in the cytosol. Hydrolysis of glucomannan, encoded by orf00740.
- Glucomannan (n=6 repeat units, glc beta-1,4 man) + 5 H2O => 2 D-Glucose + 4 D-Mannose in the cytosol. Hydrolysis of glucomannan, encoded by orf00740.
- H2O + Mannotetraose => D-Mannose + Mannotriose (beta-1,4) in the cytosol. Mannase, encoded by orf00740.
- H2O + Mannotriose (beta-1,4) => D-Mannose + Mannobiose (beta-1,4) in the cytosol. Mannase, encoded by orf00740.
- H2O + Mannobiose (beta-1,4) => 2 D-Mannose in the cytosol. Mannase, encoded by orf00740.

Subsystem: Mannan Metabolism